One subsystem of AGORA2 Escherichia coli P0301867 7, a genome-scale metabolic model of Escherichia coli P0301867 7, version 2.01: 4 reactions and 3 genes.

1. Dimethylallyltranstransferase, EC 2.5.1.1
   Dimethylallyl diphosphate + Isopentenyl diphosphate => Geranyl diphosphate + Diphosphate  (cytosol)
   Genes: unknown gene and ECP03018677_RS02465 and unknown gene and ECP03018677_RS17895
   Rhea 22411; KEGG R01658; MetaNetX MNXR97512

2. Geranyltranstransferase, EC 2.5.1.10
   Geranyl diphosphate + Isopentenyl diphosphate => Farnesyl diphosphate + Diphosphate  (cytosol)
   Genes: unknown gene and ECP03018677_RS02465 and ECP03018677_RS17895 and unknown gene
   Rhea 19364; KEGG R02003; MetaNetX MNXR99634

3. Farnesyltranstransferase, EC 2.5.1.29
   Farnesyl diphosphate + Isopentenyl diphosphate => 2-trans,6-trans,10-trans-geranylgeranyl diphosphate(3-) + Diphosphate  (cytosol)
   Genes: ECP03018677_RS17895
   MetaNetX MNXR55435

4. Farnesyltranstransferase (Trans, Trans, Cis-Geranylgeranyl Diphosphate-Generating), EC 2.5.1.-
   Farnesyl diphosphate + Isopentenyl diphosphate => Diphosphate + trans,trans,cis-Geranylgeranyl diphosphate  (cytosol)
   Genes: ECP03018677_RS01210
   MetaNetX MNXR99666

Subsystem: Cholesterol metabolism